Glycerophospholipid Metabolism in Ralstonia pseudosolanacearum GMI1000
Subsystem of Draft network from ecol st, a genome-scale metabolic model of Ralstonia pseudosolanacearum GMI1000. It holds 119 reactions and 16 genes.
The model file names no subsystems; reactions are grouped by the subsystem or pathway that their identifiers have in BiGG, VMH, KEGG or MetaCyc, so a group may be only a fragment of its pathway.

- 1-Acyl-sn-glycero-3-phosphoethanolamine (n-C16:0) + H2O => sn-Glycero-3-phosphoethanolamine + Hexadecanoate (n-C16:0) + H+ in the periplasm. Lysophospholipase L1 (2-acylglycerophosphoethanolamine, n-C16:0) (periplasm) (EC 3.1.1.5), encoded by RSc1717.
- H2O + sn-Glycero-3-phosphoethanolamine => H+ + Ethanolamine + Glycerol 3-phosphate in the periplasm. Glycerophosphodiester phosphodiesterase (Glycerophosphoethanolamine) (EC 3.1.4.46), encoded by RSc0502.
- 1-Acyl-sn-glycero-3-phosphoglycerol (n-C14:0) + H2O => Glycerophosphoglycerol + tetradecanoate (n-C14:0) + H+ in the periplasm. Lysophospholipase L1 (2-acylglycerophosphoglycerol, n-C14:0) (periplasm) (EC 3.1.1.5), encoded by RSc1717.
- H2O + Glycerophosphoglycerol => Glycerol + Glycerol 3-phosphate + H+ in the periplasm. Glycerophosphodiester phosphodiesterase (Glycerophosphoglycerol) (EC 3.1.4.46), encoded by RSc0502.
- 2 Phosphatidylglycerol (didodecanoyl, n-C12:0) <=> cardiolipin (tetradodecanoyl, n-C12:0) + Glycerol in the periplasm. cardiolipin synthase (periplasmic, n-C12:0), encoded by (RSp1211) or (RSc0470).
- H2O + cardiolipin (tetradodecanoyl, n-C12:0) => H+ + Phosphatidylglycerol (didodecanoyl, n-C12:0) + 1,2-didodecanoyl-sn-glycerol 3-phosphate in the periplasm. cardiolipin hydrolase (periplasm, n-C12:0), no gene assigned.
- 2 Phosphatidylglycerol (ditetradecanoyl, n-C14:0) <=> Glycerol + cardiolipin (tetratetradecanoyl, n-C14:0) in the periplasm. cardiolipin synthase (periplasmic, n-C14:0), encoded by (RSp1211) or (RSc0470).
- H2O + cardiolipin (tetratetradecanoyl, n-C14:0) => Phosphatidylglycerol (ditetradecanoyl, n-C14:0) + 1,2-ditetradecanoyl-sn-glycerol 3-phosphate + H+ in the periplasm. cardiolipin hydrolase (periplasm, n-C14:0), no gene assigned.
- 2 Phosphatidylglycerol (dihexadec-9-enoyl, n-C16:1) <=> cardiolipin (tetrahexadec-9-enoyl, n-C16:1) + Glycerol in the periplasm. cardiolipin synthase (periplasmic, n-C16:1), encoded by (RSp1211) or (RSc0470).
- cardiolipin (tetrahexadec-9-enoyl, n-C16:1) + H2O => Phosphatidylglycerol (dihexadec-9-enoyl, n-C16:1) + H+ + 1,2-dihexadec-9-enoyl-sn-glycerol 3-phosphate in the periplasm. cardiolipin hydrolase (periplasm, n-C16:1), no gene assigned.
- 2 Phosphatidylglycerol (ditetradec-7-enoyl, n-C14:1) <=> cardiolipin (tetratetradec-7-enoyl, n-C14:1) + Glycerol in the periplasm. cardiolipin synthase (periplasmic, n-C14:1), encoded by (RSp1211) or (RSc0470).
- cardiolipin (tetratetradec-7-enoyl, n-C14:1) + H2O => Phosphatidylglycerol (ditetradec-7-enoyl, n-C14:1) + 1,2-ditetradec-7-enoyl-sn-glycerol 3-phosphate + H+ in the periplasm. cardiolipin hydrolase (periplasm, n-C14:1), no gene assigned.
- 2 Phosphatidylglycerol (dihexadecanoyl, n-C16:0) <=> Glycerol + cardiolipin (tetrahexadecanoyl, n-C16:0) in the periplasm. cardiolipin synthase (periplasmic, n-C16:0), encoded by (RSp1211) or (RSc0470).
- cardiolipin (tetrahexadecanoyl, n-C16:0) + H2O => 1,2-dihexadecanoyl-sn-glycerol 3-phosphate + H+ + Phosphatidylglycerol (dihexadecanoyl, n-C16:0) in the periplasm. cardiolipin hydrolase (periplasm, n-C16:0), no gene assigned.
- 2 Phosphatidylglycerol (dioctadec-11-enoyl, n-C18:1) <=> Glycerol + cardiolipin (tetraoctadec-11-enoyl, n-C18:1) in the periplasm. cardiolipin synthase (periplasmic, n-C18:1), encoded by (RSp1211) or (RSc0470).
- cardiolipin (tetraoctadec-11-enoyl, n-C18:1) + H2O => 1,2-dioctadec-11-enoyl-sn-glycerol 3-phosphate + H+ + Phosphatidylglycerol (dioctadec-11-enoyl, n-C18:1) in the periplasm. cardiolipin hydrolase (periplasm, n-C18:1), no gene assigned.
- 2 Phosphatidylglycerol (dioctadecanoyl, n-C18:0) <=> cardiolipin (tetraoctadecanoyl, n-C18:0) + Glycerol in the periplasm. cardiolipin synthase (periplasmic, n-C18:0), encoded by (RSp1211) or (RSc0470).
- H2O + cardiolipin (tetraoctadecanoyl, n-C18:0) => 1,2-dioctadecanoyl-sn-glycerol 3-phosphate + H+ + Phosphatidylglycerol (dioctadecanoyl, n-C18:0) in the periplasm. cardiolipin hydrolase (periplasm, n-C18:0), no gene assigned.
- H2O + sn-Glycero-3-phosphocholine => Glycerol 3-phosphate + H+ + Choline in the cytosol. Glycerophosphodiester phosphodiesterase (Glycerophosphocholine) (EC 3.1.4.46), encoded by RSc1268.
- CDP-1,2-dihexadec-9-enoylglycerol + Glycerol 3-phosphate => H+ + Phosphatidylglycerophosphate (dihexadec-9-enoyl, n-C16:1) + CMP in the cytosol. Phosphatidylglycerol synthase (n-C16:1) (EC 2.7.8.5), encoded by RSc1072.
- H2O + Phosphatidylglycerophosphate (dihexadec-9-enoyl, n-C16:1) => Phosphate + Phosphatidylglycerol (dihexadec-9-enoyl, n-C16:1) in the cytosol. phosphatidylglycerol phosphate phosphatase (n-C16:1) (EC 3.1.3.27), encoded by (RSc2769) or (no_ortholog).
- 2 S-Adenosyl-L-methionine + Phosphatidylglycerol (dihexadec-9-enoyl, n-C16:1) => 2 S-Adenosyl-L-homocysteine + 2 H+ + cyclopropane phosphatidylglycerol (dihexadec-9,10-cyclo-anoyl, n-C16:0 cyclo) in the cytosol. cyclopropane fatty acid synthase (Phosphatidylglycerol, n-C16:0) (EC 2.1.1.79), encoded by RSp1446.
- CDP-1,2-dihexadecanoylglycerol + Glycerol 3-phosphate => Phosphatidylglycerophosphate (dihexadecanoyl, n-C16:0) + CMP + H+ in the cytosol. Phosphatidylglycerol synthase (n-C16:0) (EC 2.7.8.5), encoded by RSc1072.
- H2O + Phosphatidylglycerophosphate (dihexadecanoyl, n-C16:0) => Phosphate + Phosphatidylglycerol (dihexadecanoyl, n-C16:0) in the cytosol. phosphatidylglycerol phosphate phosphatase (n-C16:0) (EC 3.1.3.27), encoded by (RSc2769) or (no_ortholog).
- CDP-1,2-dioctadec-11-enoylglycerol + Glycerol 3-phosphate => Phosphatidylglycerophosphate (dioctadec-11-enoyl, n-C18:1) + CMP + H+ in the cytosol. Phosphatidylglycerol synthase (n-C18:1) (EC 2.7.8.5), encoded by RSc1072.
- Phosphatidylglycerophosphate (dioctadec-11-enoyl, n-C18:1) + H2O => Phosphate + Phosphatidylglycerol (dioctadec-11-enoyl, n-C18:1) in the cytosol. phosphatidylglycerol phosphate phosphatase (n-C18:1) (EC 3.1.3.27), encoded by (RSc2769) or (no_ortholog).
- 2 S-Adenosyl-L-methionine + Phosphatidylglycerol (dioctadec-11-enoyl, n-C18:1) => 2 S-Adenosyl-L-homocysteine + cyclopropane phosphatidylglycerol (dioctadec-11,12-cyclo-anoyl, n-C18:0 cyclo) + 2 H+ in the cytosol. cyclopropane fatty acid synthase (Phosphatidylglycerol, n-C18:0) (EC 2.1.1.79), encoded by RSp1446.
- Glycerol 3-phosphate + CDP-1,2-dioctadecanoylglycerol => H+ + Phosphatidylglycerophosphate (dioctadecanoyl, n-C18:0) + CMP in the cytosol. Phosphatidylglycerol synthase (n-C18:0) (EC 2.7.8.5), encoded by RSc1072.
- Phosphatidylglycerophosphate (dioctadecanoyl, n-C18:0) + H2O => Phosphate + Phosphatidylglycerol (dioctadecanoyl, n-C18:0) in the cytosol. phosphatidylglycerol phosphate phosphatase (n-C18:0) (EC 3.1.3.27), encoded by (RSc2769) or (no_ortholog).
- Tetradecanoyl-phosphate (n-C14:0) + Glycerol 3-phosphate => 1-tetradecanoyl-sn-glycerol 3-phosphate + H+ + Phosphate in the cytosol. acyl-phosphate:glycerol-3-phosphate acyltransferase (C14:0), encoded by RSc2546.
- Myristoyl-ACP (n-C14:0ACP) + 1-tetradecanoyl-sn-glycerol 3-phosphate => 1,2-ditetradecanoyl-sn-glycerol 3-phosphate + acyl carrier protein in the cytosol. 1-tetradecanoyl-sn-glycerol 3-phosphate O-acyltransferase (n-C14:0) (EC 2.3.1.51), encoded by RSc0522.
- CTP + H+ + 1,2-ditetradecanoyl-sn-glycerol 3-phosphate => CDP-1,2-ditetradecanoylglycerol + Diphosphate in the cytosol. CDP-diacylglycerol synthetase (n-C14:0) (EC 2.7.7.41), encoded by RSc1409.
- Glycerol 3-phosphate + CDP-1,2-ditetradecanoylglycerol => Phosphatidylglycerophosphate (ditetradecanoyl, n-C14:0) + CMP + H+ in the cytosol. Phosphatidylglycerol synthase (n-C14:0) (EC 2.7.8.5), encoded by RSc1072.
- Phosphatidylglycerophosphate (ditetradecanoyl, n-C14:0) + H2O => Phosphate + Phosphatidylglycerol (ditetradecanoyl, n-C14:0) in the cytosol. phosphatidylglycerol phosphate phosphatase (n-C14:0) (EC 3.1.3.27), encoded by (RSc2769) or (no_ortholog).
- Glycerol 3-phosphate + Tetradecanoyl-phosphate (n-C14:1) => 1-tetradec-7-enoyl-sn-glycerol 3-phosphate + H+ + Phosphate in the cytosol. acyl-phosphate:glycerol-3-phosphate acyltransferase (C14:1), encoded by RSc2546.
- cis-tetradec-7-enoyl-[acyl-carrier protein] (n-C14:1) + 1-tetradec-7-enoyl-sn-glycerol 3-phosphate => acyl carrier protein + 1,2-ditetradec-7-enoyl-sn-glycerol 3-phosphate in the cytosol. 1-tetradec-7-enoyl-sn-glycerol 3-phosphate O-acyltransferase (n-C14:1) (EC 2.3.1.51), encoded by RSc0522.
- CTP + H+ + 1,2-ditetradec-7-enoyl-sn-glycerol 3-phosphate => Diphosphate + CDP-1,2-ditetradec-7-enoylglycerol in the cytosol. CDP-diacylglycerol synthetase (n-C14:1) (EC 2.7.7.41), encoded by RSc1409.
- CDP-1,2-ditetradec-7-enoylglycerol + Glycerol 3-phosphate => Phosphatidylglycerophosphate (ditetradec-7-enoyl, n-C14:1) + H+ + CMP in the cytosol. Phosphatidylglycerol synthase (n-C14:1) (EC 2.7.8.5), encoded by RSc1072.
- Phosphatidylglycerophosphate (ditetradec-7-enoyl, n-C14:1) + H2O => Phosphatidylglycerol (ditetradec-7-enoyl, n-C14:1) + Phosphate in the cytosol. phosphatidylglycerol phosphate phosphatase (n-C14:1) (EC 3.1.3.27), encoded by (RSc2769) or (no_ortholog).
- Glycerol 3-phosphate + Hexadecanoyl-phosphate (n-C16:0) => H+ + Phosphate + 1-hexadecanoyl-sn-glycerol 3-phosphate in the cytosol. acyl-phosphate:glycerol-3-phosphate acyltransferase (C16:0), encoded by RSc2546.
- 1-hexadecanoyl-sn-glycerol 3-phosphate + Palmitoyl-ACP (n-C16:0ACP) => acyl carrier protein + 1,2-dihexadecanoyl-sn-glycerol 3-phosphate in the cytosol. 1-hexadecanoyl-sn-glycerol 3-phosphate O-acyltransferase (n-C16:0) (EC 2.3.1.51), encoded by RSc0522.
- CTP + 1,2-dihexadecanoyl-sn-glycerol 3-phosphate + H+ => Diphosphate + CDP-1,2-dihexadecanoylglycerol in the cytosol. CDP-diacylglycerol synthetase (n-C16:0) (EC 2.7.7.41), encoded by RSc1409.
- Hexadecanoyl-phosphate (n-C16:1) + Glycerol 3-phosphate => H+ + Phosphate + 1-hexadec-9-enoyl-sn-glycerol 3-phosphate in the cytosol. acyl-phosphate:glycerol-3-phosphate acyltransferase (C16:1), encoded by RSc2546.
- 1-hexadec-9-enoyl-sn-glycerol 3-phosphate + cis-hexadec-9-enoyl-[acyl-carrier protein] (n-C16:1) => acyl carrier protein + 1,2-dihexadec-9-enoyl-sn-glycerol 3-phosphate in the cytosol. 1-hexadec-7-enoyl-sn-glycerol 3-phosphate O-acyltransferase (n-C16:1) (EC 2.3.1.51), encoded by RSc0522.
- 1,2-dihexadec-9-enoyl-sn-glycerol 3-phosphate + H+ + CTP => CDP-1,2-dihexadec-9-enoylglycerol + Diphosphate in the cytosol. CDP-diacylglycerol synthetase (n-C16:1) (EC 2.7.7.41), encoded by RSc1409.
- Glycerol 3-phosphate + CDP-1,2-didodecanoylglycerol => Phosphatidylglycerophosphate (didodecanoyl, n-C12:0) + CMP + H+ in the cytosol. Phosphatidylglycerol synthase (n-C12:0) (EC 2.7.8.5), encoded by RSc1072.
- Phosphatidylglycerophosphate (didodecanoyl, n-C12:0) + H2O => Phosphate + Phosphatidylglycerol (didodecanoyl, n-C12:0) in the cytosol. phosphatidylglycerol phosphate phosphatase (n-C14:0) (EC 3.1.3.27), encoded by (RSc2769) or (no_ortholog).
- Octadecanoyl-phosphate (n-C18:0) + Glycerol 3-phosphate => 1-octadecanoyl-sn-glycerol 3-phosphate + Phosphate + H+ in the cytosol. acyl-phosphate:glycerol-3-phosphate acyltransferase (C18:0), encoded by RSc2546.
- 1-octadecanoyl-sn-glycerol 3-phosphate + Octadecanoyl-ACP (n-C18:0ACP) => 1,2-dioctadecanoyl-sn-glycerol 3-phosphate + acyl carrier protein in the cytosol. 1-octadecanoyl-sn-glycerol 3-phosphate O-acyltransferase (n-C18:0) (EC 2.3.1.51), encoded by RSc0522.
- CTP + 1,2-dioctadecanoyl-sn-glycerol 3-phosphate + H+ => CDP-1,2-dioctadecanoylglycerol + Diphosphate in the cytosol. CDP-diacylglycerol synthetase (n-C18:0) (EC 2.7.7.41), encoded by RSc1409.
- Glycerol 3-phosphate + Octadecanoyl-phosphate (n-C18:1) => H+ + Phosphate + 1-octadec-11-enoyl-sn-glycerol 3-phosphate in the cytosol. acyl-phosphate:glycerol-3-phosphate acyltransferase (C18:1), encoded by RSc2546.
- 1-octadec-11-enoyl-sn-glycerol 3-phosphate + cis-octadec-11-enoyl-[acyl-carrier protein] (n-C18:1) => acyl carrier protein + 1,2-dioctadec-11-enoyl-sn-glycerol 3-phosphate in the cytosol. 1-octadec-7-enoyl-sn-glycerol 3-phosphate O-acyltransferase (n-C18:1) (EC 2.3.1.51), encoded by RSc0522.
- 1,2-dioctadec-11-enoyl-sn-glycerol 3-phosphate + H+ + CTP => Diphosphate + CDP-1,2-dioctadec-11-enoylglycerol in the cytosol. CDP-diacylglycerol synthetase (n-C18:1) (EC 2.7.7.41), encoded by RSc1409.
- Dodecanoly-phosphate (n-C12:0) + Glycerol 3-phosphate => H+ + 1-dodecanoyl-sn-glycerol 3-phosphate + Phosphate in the cytosol. acyl-phosphate:glycerol-3-phosphate acyltransferase (C12:0), encoded by RSc2546.
- 1-dodecanoyl-sn-glycerol 3-phosphate + Dodecanoyl-ACP (n-C12:0ACP) => 1,2-didodecanoyl-sn-glycerol 3-phosphate + acyl carrier protein in the cytosol. 1-tetradecanoyl-sn-glycerol 3-phosphate O-acyltransferase (n-C12:0) (EC 2.3.1.51), encoded by RSc0522.
- H+ + 1,2-didodecanoyl-sn-glycerol 3-phosphate + CTP => Diphosphate + CDP-1,2-didodecanoylglycerol in the cytosol. CDP-diacylglycerol synthetase (n-C12:0) (EC 2.7.7.41), encoded by RSc1409.
- Glycerol 3-phosphate + Dodecanoyl-ACP (n-C12:0ACP) => 1-dodecanoyl-sn-glycerol 3-phosphate + acyl carrier protein in the cytosol. glycerol-3-phosphate acyltransferase (C12:0) (EC 2.3.1.15), encoded by RSc1053 and no_ortholog.
- Octadecanoyl-ACP (n-C18:0ACP) + Glycerol 3-phosphate => 1-octadecanoyl-sn-glycerol 3-phosphate + acyl carrier protein in the cytosol. glycerol-3-phosphate acyltransferase (C18:0) (EC 2.3.1.15), encoded by RSc1053 and no_ortholog.
- Glycerol 3-phosphate + cis-octadec-11-enoyl-[acyl-carrier protein] (n-C18:1) => 1-octadec-11-enoyl-sn-glycerol 3-phosphate + acyl carrier protein in the cytosol. glycerol-3-phosphate acyltransferase (C18:1) (EC 2.3.1.15), encoded by RSc1053 and no_ortholog.
- Glycerol 3-phosphate + cis-hexadec-9-enoyl-[acyl-carrier protein] (n-C16:1) => 1-hexadec-9-enoyl-sn-glycerol 3-phosphate + acyl carrier protein in the cytosol. glycerol-3-phosphate acyltransferase (C16:1) (EC 2.3.1.15), encoded by RSc1053 and no_ortholog.
- Palmitoyl-ACP (n-C16:0ACP) + Glycerol 3-phosphate => acyl carrier protein + 1-hexadecanoyl-sn-glycerol 3-phosphate in the cytosol. glycerol-3-phosphate acyltransferase (C16:0) (EC 2.3.1.15), encoded by RSc1053 and no_ortholog.
- Glycerol 3-phosphate + Myristoyl-ACP (n-C14:0ACP) => 1-tetradecanoyl-sn-glycerol 3-phosphate + acyl carrier protein in the cytosol. glycerol-3-phosphate acyltransferase (C14:0) (EC 2.3.1.15), encoded by RSc1053 and no_ortholog.
- Glycerol 3-phosphate + cis-tetradec-7-enoyl-[acyl-carrier protein] (n-C14:1) => acyl carrier protein + 1-tetradec-7-enoyl-sn-glycerol 3-phosphate in the cytosol. glycerol-3-phosphate acyltransferase (C14:1) (EC 2.3.1.15), encoded by RSc1053 and no_ortholog.
- sn-Glycero-3-phosphoethanolamine + H2O => Ethanolamine + Glycerol 3-phosphate + H+ in the cytosol. Glycerophosphodiester phosphodiesterase (Glycerophosphoethanolamine) (EC 3.1.4.46), encoded by RSc1268.
- sn-Glycero-3-phospho-1-inositol + H2O => myo-Inositol + H+ + Glycerol 3-phosphate in the cytosol. Glycerophosphodiester phosphodiesterase (Glycerophosphoinositol) (EC 3.1.4.46), encoded by RSc1268.
- H2O + Glycerophosphoserine => Glycerol 3-phosphate + L-Serine + H+ in the cytosol. Glycerophosphodiester phosphodiesterase (Glycerophosphoserine) (EC 3.1.4.46), encoded by RSc1268.
- Glycerophosphoglycerol + H2O => Glycerol 3-phosphate + Glycerol + H+ in the cytosol. Glycerophosphodiester phosphodiesterase (Glycerophosphoglycerol) (EC 3.1.4.46), encoded by RSc1268.
- 1,2-Diacyl-sn-glycerol (ditetradecanoyl, n-C14:0) + ATP => 1,2-ditetradecanoyl-sn-glycerol 3-phosphate + H+ + ADP in the cytosol. diacylglycerol kinase (n-C14:0) (EC 2.7.1.107), encoded by RSc2085.
- 1,2-Diacyl-sn-glycerol (didodecanoyl, n-C12:0) + ATP => H+ + 1,2-didodecanoyl-sn-glycerol 3-phosphate + ADP in the cytosol. diacylglycerol kinase (n-C12:0) (EC 2.7.1.107), encoded by RSc2085.
- 1,2-Diacyl-sn-glycerol (dihexadecanoyl, n-C16:0) + ATP => H+ + ADP + 1,2-dihexadecanoyl-sn-glycerol 3-phosphate in the cytosol. diacylglycerol kinase (n-C16:0) (EC 2.7.1.107), encoded by RSc2085.
- ATP + 1,2-Diacyl-sn-glycerol (dihexadec-9-enoyl, n-C16:1) => ADP + H+ + 1,2-dihexadec-9-enoyl-sn-glycerol 3-phosphate in the cytosol. diacylglycerol kinase (n-C16:1) (EC 2.7.1.107), encoded by RSc2085.
- 1,2-Diacyl-sn-glycerol (ditetradec-7-enoyl, n-C14:1) + ATP => ADP + 1,2-ditetradec-7-enoyl-sn-glycerol 3-phosphate + H+ in the cytosol. diacylglycerol kinase (n-C14:1) (EC 2.7.1.107), encoded by RSc2085.
- H2O + Phosphatidylglycerophosphate (dihexadecanoyl, n-C16:0) => Phosphatidylglycerol (dihexadecanoyl, n-C16:0) + Phosphate in the periplasm. phosphatidylglycerol phosphate phosphatase (periplasm, n-C16:0) (EC 3.1.3.27), encoded by (RSc2769) or (no_ortholog).
- 1,2-Diacyl-sn-glycerol (dioctadecanoyl, n-C18:0) + ATP => 1,2-dioctadecanoyl-sn-glycerol 3-phosphate + H+ + ADP in the cytosol. diacylglycerol kinase (n-C18:0) (EC 2.7.1.107), encoded by RSc2085.
- 1,2-Diacyl-sn-glycerol (dioctadec-11-enoyl, n-C18:1) + ATP => 1,2-dioctadec-11-enoyl-sn-glycerol 3-phosphate + ADP + H+ in the cytosol. diacylglycerol kinase (n-C18:1) (EC 2.7.1.107), encoded by RSc2085.
- 1-hexadecanoyl-sn-glycerol 3-phosphate + H2O => Glycerol 3-phosphate + Hexadecanoate (n-C16:0) + H+ in the periplasm. Lysophospholipase L1 (2-acylglycerophosphotidate, n-C16:0) (periplasm) (EC 3.1.1.5), encoded by RSc1717.
- 1-Acyl-sn-glycero-3-phosphoglycerol (n-C14:1) + H2O => tetradecenoate (n-C14:1) + H+ + Glycerophosphoglycerol in the periplasm. Lysophospholipase L1 (2-acylglycerophosphoglycerol, n-C14:1) (periplasm) (EC 3.1.1.5), encoded by RSc1717.
- H2O + sn-Glycero-3-phosphocholine => Choline + Glycerol 3-phosphate + H+ in the periplasm. Glycerophosphodiester phosphodiesterase (Glycerophosphocholine) (EC 3.1.4.46), encoded by RSc0502.
- 1-dodecanoyl-sn-glycerol 3-phosphate + H2O => H+ + Dodecanoate (n-C12:0) + Glycerol 3-phosphate in the periplasm. Lysophospholipase L1 (2-acylglycerophosphotidate, n-C12:0) (periplasm) (EC 3.1.1.5), encoded by RSc1717.
- H2O + 1-octadec-11-enoyl-sn-glycerol 3-phosphate => Glycerol 3-phosphate + octadecenoate (n-C18:1) + H+ in the periplasm. Lysophospholipase L1 (2-acylglycerophosphotidate, n-C18:1) (periplasm) (EC 3.1.1.5), encoded by RSc1717.
- H2O + 1-Acyl-sn-glycero-3-phosphoethanolamine (n-C14:1) => sn-Glycero-3-phosphoethanolamine + H+ + tetradecenoate (n-C14:1) in the periplasm. Lysophospholipase L1 (2-acylglycerophosphoethanolamine, n-C14:1) (periplasm) (EC 3.1.1.5), encoded by RSc1717.
- Phosphatidylglycerophosphate (dihexadec-9-enoyl, n-C16:1) + H2O => Phosphate + Phosphatidylglycerol (dihexadec-9-enoyl, n-C16:1) in the periplasm. phosphatidylglycerol phosphate phosphatase (periplasm, n-C16:1) (EC 3.1.3.27), encoded by (RSc2769) or (no_ortholog).
- H2O + Glycerophosphoserine => L-Serine + Glycerol 3-phosphate + H+ in the periplasm. Glycerophosphodiester phosphodiesterase (Glycerophosphoserine) (EC 3.1.4.46), encoded by RSc0502.
- 1-tetradec-7-enoyl-sn-glycerol 3-phosphate + H2O => Glycerol 3-phosphate + H+ + tetradecenoate (n-C14:1) in the periplasm. Lysophospholipase L1 (2-acylglycerophosphotidate, n-C14:1) (periplasm) (EC 3.1.1.5), encoded by RSc1717.
- phosphatidylethanolamine (dihexadec-9enoyl, n-C16:1) + 2 S-Adenosyl-L-methionine => 2 S-Adenosyl-L-homocysteine + cyclopropane phosphatidylethanolamine (dihexadec-9,10-cyclo-anoyl, n-C16:0 cyclo) + 2 H+ in the cytosol. cyclopropane fatty acid synthase (Phosphatidylethanolamine, n-C16:0) (EC 2.1.1.79), encoded by RSp1446.
- H2O + 1-Acyl-sn-glycero-3-phosphoglycerol (n-C18:0) => H+ + Glycerophosphoglycerol + octadecanoate (n-C18:0) in the periplasm. Lysophospholipase L1 (2-acylglycerophosphoglycerol, n-C18:0) (periplasm) (EC 3.1.1.5), encoded by RSc1717.
- 1-Acyl-sn-glycero-3-phosphoethanolamine (n-C14:0) + H2O => tetradecanoate (n-C14:0) + H+ + sn-Glycero-3-phosphoethanolamine in the periplasm. Lysophospholipase L1 (2-acylglycerophosphoethanolamine, n-C14:0) (periplasm) (EC 3.1.1.5), encoded by RSc1717.
- H2O + 1-Acyl-sn-glycero-3-phosphoethanolamine (n-C18:0) => sn-Glycero-3-phosphoethanolamine + octadecanoate (n-C18:0) + H+ in the periplasm. Lysophospholipase L1 (2-acylglycerophosphoethanolamine, n-C18:0) (periplasm) (EC 3.1.1.5), encoded by RSc1717.
- H2O + 1-Acyl-sn-glycero-3-phosphoglycerol (n-C16:0) => Hexadecanoate (n-C16:0) + Glycerophosphoglycerol + H+ in the periplasm. Lysophospholipase L1 (2-acylglycerophosphoglycerol, n-C16:0) (periplasm) (EC 3.1.1.5), encoded by RSc1717.
- 1-Acyl-sn-glycero-3-phosphoglycerol (n-C12:0) + H2O => Glycerophosphoglycerol + H+ + Dodecanoate (n-C12:0) in the periplasm. Lysophospholipase L1 (2-acylglycerophosphoglycerol, n-C12:0) (periplasm) (EC 3.1.1.5), encoded by RSc1717.
- Phosphatidylglycerophosphate (didodecanoyl, n-C12:0) + H2O => Phosphatidylglycerol (didodecanoyl, n-C12:0) + Phosphate in the periplasm. phosphatidylglycerol phosphate phosphatase (periplasm, n-C14:0) (EC 3.1.3.27), encoded by (RSc2769) or (no_ortholog).
- H2O + Phosphatidylglycerophosphate (ditetradec-7-enoyl, n-C14:1) => Phosphate + Phosphatidylglycerol (ditetradec-7-enoyl, n-C14:1) in the periplasm. phosphatidylglycerol phosphate phosphatase (periplasm, n-C14:1) (EC 3.1.3.27), encoded by (RSc2769) or (no_ortholog).
- 1-octadecanoyl-sn-glycerol 3-phosphate + H2O => octadecanoate (n-C18:0) + Glycerol 3-phosphate + H+ in the periplasm. Lysophospholipase L1 (2-acylglycerophosphotidate, n-C18:0) (periplasm) (EC 3.1.1.5), encoded by RSc1717.
- cis-octadec-11-enoyl-[acyl-carrier protein] (n-C18:1) + H+ + Phosphate => acyl carrier protein + Octadecanoyl-phosphate (n-C18:1) in the cytosol. acyl-(acyl carrier protein):phosphate acyltransferase (C18:1), encoded by RSc1049 and RSc1053.
- Octadecanoyl-phosphate (n-C18:1) + H2O => octadecenoate (n-C18:1) + 2 H+ + Phosphate in the cytosol. acylphosphatase (C18:1) (EC 3.6.1.7), encoded by RSc3370.
- Octadecanoyl-ACP (n-C18:0ACP) + H+ + Phosphate => acyl carrier protein + Octadecanoyl-phosphate (n-C18:0) in the cytosol. acyl-(acyl carrier protein):phosphate acyltransferase (C18:0), encoded by RSc1049 and RSc1053.
- H2O + Octadecanoyl-phosphate (n-C18:0) => Phosphate + 2 H+ + octadecanoate (n-C18:0) in the cytosol. acylphosphatase (C18:0) (EC 3.6.1.7), encoded by RSc3370.
- 1-tetradecanoyl-sn-glycerol 3-phosphate + H2O => H+ + Glycerol 3-phosphate + tetradecanoate (n-C14:0) in the periplasm. Lysophospholipase L1 (2-acylglycerophosphotidate, n-C14:0) (periplasm) (EC 3.1.1.5), encoded by RSc1717.
- Phosphate + cis-hexadec-9-enoyl-[acyl-carrier protein] (n-C16:1) + H+ => Hexadecanoyl-phosphate (n-C16:1) + acyl carrier protein in the cytosol. acyl-(acyl carrier protein):phosphate acyltransferase (C16:1), encoded by RSc1049 and RSc1053.
- H2O + Hexadecanoyl-phosphate (n-C16:1) => 2 H+ + Phosphate + Hexadecenoate (n-C16:1) in the cytosol. acylphosphatase (C16:1) (EC 3.6.1.7), encoded by RSc3370.
- Palmitoyl-ACP (n-C16:0ACP) + H+ + Phosphate => acyl carrier protein + Hexadecanoyl-phosphate (n-C16:0) in the cytosol. acyl-(acyl carrier protein):phosphate acyltransferase (C16:0), encoded by RSc1049 and RSc1053.
- Hexadecanoyl-phosphate (n-C16:0) + H2O => Hexadecanoate (n-C16:0) + Phosphate + 2 H+ in the cytosol. acylphosphatase (C16:0) (EC 3.6.1.7), encoded by RSc3370.
- Phosphate + Myristoyl-ACP (n-C14:0ACP) + H+ => Tetradecanoyl-phosphate (n-C14:0) + acyl carrier protein in the cytosol. acyl-(acyl carrier protein):phosphate acyltransferase (C14:0), encoded by RSc1049 and RSc1053.
- Tetradecanoyl-phosphate (n-C14:0) + H2O => Phosphate + 2 H+ + tetradecanoate (n-C14:0) in the cytosol. acylphosphatase (C14:0) (EC 3.6.1.7), encoded by RSc3370.
- Phosphate + H+ + cis-tetradec-7-enoyl-[acyl-carrier protein] (n-C14:1) => Tetradecanoyl-phosphate (n-C14:1) + acyl carrier protein in the cytosol. acyl-(acyl carrier protein):phosphate acyltransferase (C14:1), encoded by RSc1049 and RSc1053.
- Tetradecanoyl-phosphate (n-C14:1) + H2O => tetradecenoate (n-C14:1) + Phosphate + 2 H+ in the cytosol. acylphosphatase (C14:1) (EC 3.6.1.7), encoded by RSc3370.
- H2O + Phosphatidylglycerophosphate (dioctadecanoyl, n-C18:0) => Phosphatidylglycerol (dioctadecanoyl, n-C18:0) + Phosphate in the periplasm. phosphatidylglycerol phosphate phosphatase (periplasm, n-C18:0) (EC 3.1.3.27), encoded by (RSc2769) or (no_ortholog).
- Dodecanoyl-ACP (n-C12:0ACP) + Phosphate + H+ => acyl carrier protein + Dodecanoly-phosphate (n-C12:0) in the cytosol. acyl-(acyl carrier protein):phosphate acyltransferase (C12:0), encoded by RSc1049 and RSc1053.
- Dodecanoly-phosphate (n-C12:0) + H2O => 2 H+ + Phosphate + Dodecanoate (n-C12:0) in the cytosol. acylphosphatase (C12:0) (EC 3.6.1.7), encoded by RSc3370.
- 1-Acyl-sn-glycero-3-phosphoethanolamine (n-C18:1) + H2O => sn-Glycero-3-phosphoethanolamine + H+ + octadecenoate (n-C18:1) in the periplasm. Lysophospholipase L1 (2-acylglycerophosphoethanolamine, n-C18:1) (periplasm) (EC 3.1.1.5), encoded by RSc1717.
- H2O + 1-Acyl-sn-glycero-3-phosphoethanolamine (n-C16:1) => Hexadecenoate (n-C16:1) + H+ + sn-Glycero-3-phosphoethanolamine in the periplasm. Lysophospholipase L1 (2-acylglycerophosphoethanolamine, n-C16:1) (periplasm) (EC 3.1.1.5), encoded by RSc1717.
- H2O + 1-Acyl-sn-glycero-3-phosphoglycerol (n-C18:1) => H+ + Glycerophosphoglycerol + octadecenoate (n-C18:1) in the periplasm. Lysophospholipase L1 (2-acylglycerophosphoglycerol, n-C18:1) (periplasm) (EC 3.1.1.5), encoded by RSc1717.
- 1-Acyl-sn-glycero-3-phosphoglycerol (n-C16:1) + H2O => Hexadecenoate (n-C16:1) + Glycerophosphoglycerol + H+ in the periplasm. Lysophospholipase L1 (2-acylglycerophosphoglycerol, n-C16:1) (periplasm) (EC 3.1.1.5), encoded by RSc1717.
- H2O + Phosphatidylglycerophosphate (dioctadec-11-enoyl, n-C18:1) => Phosphatidylglycerol (dioctadec-11-enoyl, n-C18:1) + Phosphate in the periplasm. phosphatidylglycerol phosphate phosphatase (periplasm, n-C18:1) (EC 3.1.3.27), encoded by (RSc2769) or (no_ortholog).
- H2O + Phosphatidylglycerophosphate (ditetradecanoyl, n-C14:0) => Phosphate + Phosphatidylglycerol (ditetradecanoyl, n-C14:0) in the periplasm. phosphatidylglycerol phosphate phosphatase (periplasm, n-C14:0) (EC 3.1.3.27), encoded by (RSc2769) or (no_ortholog).
- sn-Glycero-3-phospho-1-inositol + H2O => H+ + Glycerol 3-phosphate + myo-Inositol in the periplasm. Glycerophosphodiester phosphodiesterase (Glycerophosphoinositol) (EC 3.1.4.46), encoded by RSc0502.
- H2O + 1-Acyl-sn-glycero-3-phosphoethanolamine (n-C12:0) => H+ + sn-Glycero-3-phosphoethanolamine + Dodecanoate (n-C12:0) in the periplasm. Lysophospholipase L1 (2-acylglycerophosphoethanolamine, n-C12:0) (periplasm) (EC 3.1.1.5), encoded by RSc1717.
- H2O + 1-hexadec-9-enoyl-sn-glycerol 3-phosphate => Hexadecenoate (n-C16:1) + Glycerol 3-phosphate + H+ in the periplasm. Lysophospholipase L1 (2-acylglycerophosphotidate, n-C16:1) (periplasm) (EC 3.1.1.5), encoded by RSc1717.
- phosphatidylethanolamine (dioctadec-11-enoyl, n-C18:1) + 2 S-Adenosyl-L-methionine => 2 H+ + cyclopropane phosphatidylethanolamine (dioctadec-11,12-cyclo-anoyl, n-C18:0 cyclo) + 2 S-Adenosyl-L-homocysteine in the cytosol. cyclopropane fatty acid synthase (Phosphatidylethanolamine, n-C18:0) (EC 2.1.1.79), encoded by RSp1446.